Transport in an organism or community that the file does not name (part 40 of 70)
Subsystem of HepG2_ecModel_batch_MEM (SysBioChalmers/EnzymeConstrained_humanModels), a genome-scale metabolic model of an organism or community that the file does not name. It holds 16366 reactions and 2060 genes.
The model file names no subsystems; reactions are grouped by the subsystem or pathway that their identifiers have in BiGG, VMH, KEGG or MetaCyc, so a group may be only a fragment of its pathway.

- pmet_HMR_7206 [Golgi apparatus] + 8.00512e-05 prot_Q8N6G5 [extracellular] → chondroitin sulfate precursor (GalNAc-GlcA-(Gal)2-Xyl-L-Ser (protein)) [Golgi apparatus] + UDP [Golgi apparatus]. (No2), no gene assigned.
- 0.000298686 prot_Q8N6G5 [extracellular] + pmet_HMR_7494 [Golgi apparatus] → chondroitin sulfate E (GalNAc4,6diS-GlcA), precursor 4 [Golgi apparatus] + UDP [Golgi apparatus]. (No4), no gene assigned.
- 0.000298686 prot_Q8N6G5 [extracellular] + pmet_HMR_7496 [Golgi apparatus] → chondroitin sulfate A (GalNAc4S-GlcA) and B (IdoA2S-GalNAc4S), precursor 3 [Golgi apparatus] + UDP [Golgi apparatus]. (No4), no gene assigned.
- 0.000298686 prot_Q8N6G5 [extracellular] + pmet_HMR_7521 [Golgi apparatus] → chondroitin sulfate C (GalNAc6S-GlcA), precursor 3 [Golgi apparatus] + UDP [Golgi apparatus]. (No4), no gene assigned.
- 0.000298686 prot_Q8N6G5 [extracellular] + pmet_HMR_7536 [Golgi apparatus] → chondroitin sulfate D (GlcNAc6S-GlcA2S), precursor 4 [Golgi apparatus] + UDP [Golgi apparatus]. (No4), no gene assigned.
- 39.1187 prot_pool [peroxisome] → prot_Q8N6T7 [extracellular]. draw_prot_Q8N6T7, encoded by SIRT6.
- pmet_HMR_5336 [cytosol] + 1.66135e-07 prot_Q8N6T7 [extracellular] → glutamate [cytosol] + glycine [cytosol] + S-[2-carboxy-1-(1H-imidazol-4-yl)ethyl]-L-cysteine [cytosol]. (No2), no gene assigned.
- 1.66135e-07 prot_Q8N6T7 [extracellular] + pmet_HMR_5339 [cytosol] → acetate [cytosol] + S-[2-carboxy-1-(1H-imidazol-4-yl)ethyl]-L-cysteine [cytosol]. (No2), no gene assigned.
- 1.66135e-07 prot_Q8N6T7 [extracellular] + pmet_HMR_5340 [cytosol] → NH4+ [cytosol] + S-[2-carboxy-1-(1H-imidazol-4-yl)ethyl]-3-thiolactate [cytosol]. (No2), no gene assigned.
- 1.66135e-07 prot_Q8N6T7 [extracellular] + pmet_HMR_7623 [cytosol] → omega-N-(ADP-D-ribosyl)-L-arginine [cytosol] + H+ [cytosol] + nicotinamide [cytosol]. (No1), no gene assigned.
- 1.66135e-07 prot_Q8N6T7 [extracellular] + pmet_HMR_7625 [cytosol] → N(omega)-(ADP-D-ribosyl)-L-arginine [cytosol] + nicotinamide [cytosol]. (No1), no gene assigned.
- 1.66135e-07 prot_Q8N6T7 [extracellular] + pmet_HMR_5336_REV [cytosol] → 2 H+ [cytosol] + H2O [cytosol] + S-[2-carboxy-1-(1H-imidazol-4-yl)ethyl]glutathione [cytosol]. (reversible) (No2), no gene assigned.
- 5.86029e-06 prot_Q8N6T7 [extracellular] + pmet_HMR_5339_REV [cytosol] → H2O [cytosol] + N-acetyl-S-[2-carboxy-1-(1H-imidazol-4-yl)ethyl]-L-cysteine [cytosol]. (reversible) (No2), no gene assigned.
- 72.4569 prot_pool [peroxisome] → prot_Q8N8A6 [extracellular]. draw_prot_Q8N8A6, encoded by DDX51.
- pmet_HMR_6916 [mitochondria] + 1.25125e-05 prot_Q8N8A6 [extracellular] → ATP [mitochondria] + 4 H+ [mitochondria] + H2O [mitochondria]. (No126), no gene assigned.
- 113.656 prot_pool [peroxisome] → prot_Q8N961 [extracellular]. draw_prot_Q8N961, encoded by ABTB2.
- pmet_HMR_3984 [peroxisome] + 2.56016e-09 prot_Q8N961 [extracellular] → 2 H2O [peroxisome] + O2 [peroxisome]. (No2), no gene assigned.
- 54.4785 prot_pool [peroxisome] → prot_Q8NB16 [extracellular]. draw_prot_Q8NB16, encoded by MLKL.
- pmet_HMR_9577 [cytosol] + 2.13675e-06 prot_Q8NB16 [extracellular] → ADP [cytosol] + phosphoprotein [cytosol]. (No220), no gene assigned.
- 129.476 prot_pool [peroxisome] → prot_Q8NB49 [extracellular]. draw_prot_Q8NB49, encoded by ATP11C.
- 63.9224 prot_pool [peroxisome] → prot_Q8NBE8 [extracellular]. draw_prot_Q8NBE8, encoded by KLHL23.
- pmet_HMR_4064 [cytosol] + 0.000182749 prot_Q8NBE8 [extracellular] → Pi [cytosol] + pyridoxal [cytosol]. (No3), no gene assigned.
- H2O2 [cytosol] + pyridoxal [cytosol] + 0.00138889 prot_Q9NVS9 [extracellular] → O2 [cytosol] + pyridoxine [cytosol]. (No1), encoded by PNPO.
- O2 [cytosol] + pyridoxine [cytosol] + 0.00138889 prot_Q9NVS9 [extracellular] → H2O2 [cytosol] + pyridoxal [cytosol]. (reversible) (No1), encoded by PNPO.
- 71.6357 prot_pool [peroxisome] → prot_Q8NBJ5 [extracellular]. draw_prot_Q8NBJ5, encoded by GLT25D1 [COLGALT1].
- pmet_HMR_6984 [cytosol] + 0.00251953 prot_Q8NBJ5 [extracellular] → 5-(D-galactosyloxy)-L-lysine-procollagen [cytosol] + UDP [cytosol]. (No2), no gene assigned.
- 46.1887 prot_pool [peroxisome] → prot_Q8NBL1 [extracellular]. draw_prot_Q8NBL1, encoded by POGLUT1.
- pmet_HMR_0765 [endoplasmic reticulum] + 0.00765228 prot_Q8NBL1 [extracellular] → LacCer pool [endoplasmic reticulum] + UDP [endoplasmic reticulum]. (No20), no gene assigned.
- 0.00765228 prot_Q8NBL1 [extracellular] + pmet_HMR_0924 [cytosol] → digalactosylceramide [cytosol] + UDP [cytosol]. (No20), no gene assigned.
- 0.00765228 prot_Q8NBL1 [extracellular] + pmet_HMR_0925 [Golgi apparatus] → digalactosylceramide [Golgi apparatus] + UDP [Golgi apparatus]. (No20), no gene assigned.
- 0.00765228 prot_Q8NBL1 [extracellular] + pmet_HMR_0926 [cytosol] → LacCer pool [cytosol] + UDP [cytosol]. (No20), no gene assigned.
- 38.9633 prot_pool [peroxisome] → prot_Q8NBM4 [extracellular]. draw_prot_Q8NBM4, encoded by UBAC2.
- pmet_HMR_3839 [cytosol] + 8.93176e-07 prot_Q8NBM4 [extracellular] → 3-phosphonooxypyruvate [cytosol] + H+ [cytosol] + NADH [cytosol]. (No2), no gene assigned.
- 3.5251e-08 prot_Q8NBM4 [extracellular] + pmet_HMR_3839_REV [cytosol] → 3-phospho-D-glycerate [cytosol] + NAD+ [cytosol]. (reversible) (No2), no gene assigned.
- 35.9319 prot_pool [peroxisome] → prot_Q8NBN7 [extracellular]. draw_prot_Q8NBN7, encoded by RDH13.
- pmet_HMR_9804 [mitochondria] + 1.10668e-06 prot_Q8NBN7 [extracellular] → H+ [mitochondria] + NADPH [mitochondria] + 3-oxopropionyl-CoA [mitochondria]. (No6), no gene assigned.
- 1.10668e-06 prot_Q8NBN7 [extracellular] + pmet_HMR_1098 [cytosol] → 15-oxo-lipoxin A4 [cytosol] + H+ [cytosol] + NADPH [cytosol]. (No6), no gene assigned.
- 1.55183e-06 prot_Q8NBN7 [extracellular] + pmet_HMR_1813 [endoplasmic reticulum] → 5beta-cholestane-3alpha,7alpha,12alpha,24s,25-pentol [endoplasmic reticulum] + NADP+ [endoplasmic reticulum]. (No6), no gene assigned.
- 1.55183e-06 prot_Q8NBN7 [extracellular] + pmet_HMR_9804_REV [mitochondria] → 3-hydroxypropionyl-CoA [mitochondria] + NADP+ [mitochondria]. (reversible) (No6), no gene assigned.
- 1.55183e-06 prot_Q8NBN7 [extracellular] + pmet_HMR_1098_REV [cytosol] → 13,14-dihydro-15-oxo-lipoxin A4 [cytosol] + NADP+ [cytosol]. (reversible) (No6), no gene assigned.
- 1.10668e-06 prot_Q8NBN7 [extracellular] + pmet_HMR_1813_REV [endoplasmic reticulum] → 3alpha,7alpha,12alpha,25-tetrahydroxy-5beta-cholestane-24-one [endoplasmic reticulum] + H+ [endoplasmic reticulum] + NADPH [endoplasmic reticulum]. (reversible) (No6), no gene assigned.
- 32.9354 prot_pool [peroxisome] → prot_Q8NBQ5 [extracellular]. draw_prot_Q8NBQ5, encoded by HSD17B11.
- pmet_HMR_9804 [mitochondria] + 4.78927e-05 prot_Q8NBQ5 [extracellular] → H+ [mitochondria] + NADPH [mitochondria] + 3-oxopropionyl-CoA [mitochondria]. (No14), no gene assigned.
- 4.78927e-05 prot_Q8NBQ5 [extracellular] + pmet_HMR_1098 [cytosol] → 15-oxo-lipoxin A4 [cytosol] + H+ [cytosol] + NADPH [cytosol]. (No14), no gene assigned.
- 4.78927e-05 prot_Q8NBQ5 [extracellular] + pmet_HMR_7968 [endoplasmic reticulum] → estradiol-17beta [endoplasmic reticulum] + NAD+ [endoplasmic reticulum]. (No4), no gene assigned.
- 4.78927e-05 prot_Q8NBQ5 [extracellular] + pmet_HMR_1973 [cytosol] → NADP+ [cytosol] + testosterone [cytosol]. (No5), no gene assigned.
- 4.78927e-05 prot_Q8NBQ5 [extracellular] + pmet_HMR_1974 [endoplasmic reticulum] → NADP+ [endoplasmic reticulum] + testosterone [endoplasmic reticulum]. (No5), no gene assigned.
- 4.78927e-05 prot_Q8NBQ5 [extracellular] + pmet_HMR_2036 [cytosol] → estradiol-17beta [cytosol] + NADP+ [cytosol]. (No4), no gene assigned.
- 4.78927e-05 prot_Q8NBQ5 [extracellular] + pmet_HMR_1813 [endoplasmic reticulum] → 5beta-cholestane-3alpha,7alpha,12alpha,24s,25-pentol [endoplasmic reticulum] + NADP+ [endoplasmic reticulum]. (No14), no gene assigned.
- 4.78927e-05 prot_Q8NBQ5 [extracellular] + pmet_HMR_9804_REV [mitochondria] → 3-hydroxypropionyl-CoA [mitochondria] + NADP+ [mitochondria]. (reversible) (No14), no gene assigned.
- 4.78927e-05 prot_Q8NBQ5 [extracellular] + pmet_HMR_1098_REV [cytosol] → 13,14-dihydro-15-oxo-lipoxin A4 [cytosol] + NADP+ [cytosol]. (reversible) (No14), no gene assigned.
- 4.78927e-05 prot_Q8NBQ5 [extracellular] + pmet_HMR_1813_REV [endoplasmic reticulum] → 3alpha,7alpha,12alpha,25-tetrahydroxy-5beta-cholestane-24-one [endoplasmic reticulum] + H+ [endoplasmic reticulum] + NADPH [endoplasmic reticulum]. (reversible) (No14), no gene assigned.
- 29.4476 prot_pool [peroxisome] → prot_Q8NBV4 [extracellular]. draw_prot_Q8NBV4, encoded by PPAPDC3 [PLPP7].
- pmet_HMR_6545 [cytosol] + 2.86074e-07 prot_Q8NBV4 [extracellular] → 1-phosphatidyl-1D-myo-inositol-3-phosphate [cytosol] + Pi [cytosol]. (No13), no gene assigned.
- 2.86074e-07 prot_Q8NBV4 [extracellular] + pmet_HMR_6547 [cytosol] → PI pool [cytosol] + Pi [cytosol]. (No13), no gene assigned.
- 2.86074e-07 prot_Q8NBV4 [extracellular] + pmet_HMR_6557 [cytosol] → 1-phosphatidyl-1D-myo-inositol-3,4-bisphosphate [cytosol] + Pi [cytosol]. (No13), no gene assigned.
- 2.86074e-07 prot_Q8NBV4 [extracellular] + pmet_HMR_6591 [cytosol] → 1-phosphatidyl-1D-myo-inositol-5-phosphate [cytosol] + Pi [cytosol]. (No13), no gene assigned.
- 47.1509 prot_pool [peroxisome] → prot_Q8NBX0 [extracellular]. draw_prot_Q8NBX0, encoded by SCCPDH.
- pmet_HMR_4667 [mitochondria] + 1.52877e-07 prot_Q8NBX0 [extracellular] → 2-aminoadipate 6-semialdehyde [mitochondria] + glutamate [mitochondria] + H+ [mitochondria] + NADH [mitochondria]. (No2), no gene assigned.
- 47.5763 prot_pool [peroxisome] → prot_Q8NBZ7 [extracellular]. draw_prot_Q8NBZ7, encoded by UXS1.
- UDP-glucuronate [endoplasmic reticulum] + 0.000164366 prot_Q8NBZ7 [extracellular] → CO2 [endoplasmic reticulum] + UDP-xylose [endoplasmic reticulum]. (No1), encoded by UXS1.
- L-serine [endoplasmic reticulum] + UDP-xylose [endoplasmic reticulum] + 0.00765228 prot_Q9H1B5 [extracellular] → UDP [endoplasmic reticulum] + Xyl-L-Ser [endoplasmic reticulum]. (No1), encoded by XYLT2.
- UDP-glucuronate [Golgi apparatus] + 0.000164366 prot_Q8NBZ7 [extracellular] → CO2 [Golgi apparatus] + UDP-xylose [Golgi apparatus]. (No1), encoded by UXS1.
- 46.6573 prot_pool [peroxisome] → prot_Q8NCC3 [extracellular]. draw_prot_Q8NCC3, encoded by PLA2G15.
- pmet_HMR_1088 [cytosol] + 9.4162e-06 prot_Q8NCC3 [extracellular] → acetyl-CoA [cytosol] + leukotriene E4 [cytosol]. (No10), no gene assigned.
- 9.4162e-06 prot_Q8NCC3 [extracellular] + pmet_HMR_1091 [nucleus] → acetyl-CoA [nucleus] + leukotriene E4 [nucleus]. (No10), no gene assigned.
- 1.41723e-07 prot_Q8NCC3 [extracellular] + pmet_HMR_0633 [cytosol] → fatty acid-LD-PC pool [cytosol] + sn-glycerol-3-PC [cytosol]. (No3), no gene assigned.
- 1.41723e-07 prot_Q8NCC3 [extracellular] + pmet_HMR_0645 [cytosol] → fatty acid-LD-PE pool [cytosol] + sn-glycerol-3-PE [cytosol]. (No3), no gene assigned.
- 7.21501e-06 prot_Q8NCC3 [extracellular] + pmet_HMR_1088_REV [cytosol] → CoA [cytosol] + N-acetyl-LTE4 [cytosol]. (reversible) (No10), no gene assigned.
- 7.21501e-06 prot_Q8NCC3 [extracellular] + pmet_HMR_1091_REV [nucleus] → CoA [nucleus] + N-acetyl-LTE4 [nucleus]. (reversible) (No10), no gene assigned.
- 72.2028 prot_pool [peroxisome] → prot_Q8NCE2 [extracellular]. draw_prot_Q8NCE2, encoded by MTMR14.
- pmet_HMR_6545 [cytosol] + 2.86074e-07 prot_Q8NCE2 [extracellular] → 1-phosphatidyl-1D-myo-inositol-3-phosphate [cytosol] + Pi [cytosol]. (No14), no gene assigned.
- 2.86074e-07 prot_Q8NCE2 [extracellular] + pmet_HMR_6547 [cytosol] → PI pool [cytosol] + Pi [cytosol]. (No14), no gene assigned.
- 2.86074e-07 prot_Q8NCE2 [extracellular] + pmet_HMR_6557 [cytosol] → 1-phosphatidyl-1D-myo-inositol-3,4-bisphosphate [cytosol] + Pi [cytosol]. (No14), no gene assigned.
- 2.86074e-07 prot_Q8NCE2 [extracellular] + pmet_HMR_6591 [cytosol] → 1-phosphatidyl-1D-myo-inositol-5-phosphate [cytosol] + Pi [cytosol]. (No14), no gene assigned.
- 45.1334 prot_pool [peroxisome] → prot_Q8NCG5 [extracellular]. draw_prot_Q8NCG5, encoded by CHST4.
- pmet_HMR_7339 [Golgi apparatus] + 0.000534188 prot_Q8NCG5 [extracellular] → keratan sulfate I biosynthesis, precursor 5 [Golgi apparatus] + PAP [Golgi apparatus]. (No2), no gene assigned.
- 0.000534188 prot_Q8NCG5 [extracellular] + pmet_HMR_7342 [Golgi apparatus] → keratan sulfate I biosynthesis, precursor 8 [Golgi apparatus] + PAP [Golgi apparatus]. (No2), no gene assigned.
- 0.000534188 prot_Q8NCG5 [extracellular] + pmet_HMR_7345 [Golgi apparatus] → keratan sulfate I biosynthesis, precursor 11 [Golgi apparatus] + PAP [Golgi apparatus]. (No2), no gene assigned.
- 0.000534188 prot_Q8NCG5 [extracellular] + pmet_HMR_7348 [Golgi apparatus] → keratan sulfate I biosynthesis, precursor 14 [Golgi apparatus] + PAP [Golgi apparatus]. (No2), no gene assigned.
- 0.000534188 prot_Q8NCG5 [extracellular] + pmet_HMR_7351 [Golgi apparatus] → keratan sulfate I biosynthesis, precursor 17 [Golgi apparatus] + PAP [Golgi apparatus]. (No2), no gene assigned.
- 0.000534188 prot_Q8NCG5 [extracellular] + pmet_HMR_7354 [Golgi apparatus] → keratan sulfate I biosynthesis, precursor 20 [Golgi apparatus] + PAP [Golgi apparatus]. (No2), no gene assigned.
- 0.000534188 prot_Q8NCG5 [extracellular] + pmet_HMR_7357 [Golgi apparatus] → keratan sulfate I biosynthesis, precursor 23 [Golgi apparatus] + PAP [Golgi apparatus]. (No2), no gene assigned.
- 0.000534188 prot_Q8NCG5 [extracellular] + pmet_HMR_7360 [Golgi apparatus] → keratan sulfate I biosynthesis, precursor 26 [Golgi apparatus] + PAP [Golgi apparatus]. (No2), no gene assigned.
- 0.000534188 prot_Q8NCG5 [extracellular] + pmet_HMR_7363 [Golgi apparatus] → keratan sulfate I biosynthesis, precursor 29 [Golgi apparatus] + PAP [Golgi apparatus]. (No2), no gene assigned.
- 0.000534188 prot_Q8NCG5 [extracellular] + pmet_HMR_7366 [Golgi apparatus] → keratan sulfate I biosynthesis, precursor 32 [Golgi apparatus] + PAP [Golgi apparatus]. (No2), no gene assigned.
- 0.000534188 prot_Q8NCG5 [extracellular] + pmet_HMR_7369 [Golgi apparatus] → keratan sulfate I biosynthesis, precursor 35 [Golgi apparatus] + PAP [Golgi apparatus]. (No2), no gene assigned.
- 0.000534188 prot_Q8NCG5 [extracellular] + pmet_HMR_7447 [Golgi apparatus] → keratan sulfate II biosynthesis, precursor 6 [Golgi apparatus] + PAP [Golgi apparatus]. (No2), no gene assigned.
- 0.000534188 prot_Q8NCG5 [extracellular] + pmet_HMR_7450 [Golgi apparatus] → keratan sulfate II biosynthesis, precursor 9 [Golgi apparatus] + PAP [Golgi apparatus]. (No2), no gene assigned.
- 0.000534188 prot_Q8NCG5 [extracellular] + pmet_HMR_7476 [Golgi apparatus] → keratan sulfate II (core 4-linked), biosynthesis, precursor 6 [Golgi apparatus] + PAP [Golgi apparatus]. (No2), no gene assigned.
- 0.000534188 prot_Q8NCG5 [extracellular] + pmet_HMR_7479 [Golgi apparatus] → keratan sulfate II (core 4-linked), biosynthesis, precursor 9 [Golgi apparatus] + PAP [Golgi apparatus]. (No2), no gene assigned.
- 73.7317 prot_pool [peroxisome] → prot_Q8NCG7 [extracellular]. draw_prot_Q8NCG7, encoded by DAGLB.
- 4.2735e-08 prot_Q8NCG7 [extracellular] + pmet_HMR_0665 [cytosol] → 1,2-diacylglycerol-LD-TAG pool [cytosol] + fatty acid-LD-TG3 pool [cytosol]. (No4), no gene assigned.
- 4.2735e-08 prot_Q8NCG7 [extracellular] + pmet_HMR_0667 [cytosol] → 1-acylglycerol-LD-TG1 pool [cytosol] + fatty acid-LD-TG2 pool [cytosol]. (No4), no gene assigned.
- 4.2735e-08 prot_Q8NCG7 [extracellular] + pmet_HMR_0668 [cytosol] → 1-acylglycerol-LD-PI pool [cytosol] + fatty acid-LD-PI pool [cytosol]. (No4), no gene assigned.
- 4.2735e-08 prot_Q8NCG7 [extracellular] + pmet_HMR_0669 [cytosol] → 1-acylglycerol-LD-PC pool [cytosol] + fatty acid-LD-PC pool [cytosol]. (No4), no gene assigned.
- 4.2735e-08 prot_Q8NCG7 [extracellular] + pmet_HMR_0670 [cytosol] → 1-acylglycerol-LD-PE pool [cytosol] + fatty acid-LD-PE pool [cytosol]. (No4), no gene assigned.
- 4.2735e-08 prot_Q8NCG7 [extracellular] + pmet_HMR_0671 [cytosol] → 1-acylglycerol-LD-PS pool [cytosol] + fatty acid-LD-PS pool [cytosol]. (No4), no gene assigned.
- 4.2735e-08 prot_Q8NCG7 [extracellular] + pmet_HMR_0672 [cytosol] → 1-acylglycerol-LD-SM pool [cytosol] + fatty acid-LD-SM pool [cytosol]. (No4), no gene assigned.
- 4.2735e-08 prot_Q8NCG7 [extracellular] + pmet_HMR_6636 [cytosol] → fatty acid-retinol pool [cytosol] + retinol [cytosol]. (No5), no gene assigned.
- 4.2735e-08 prot_Q8NCG7 [extracellular] + pmet_HMR_0664 [cytosol] → TAG-LD pool [endoplasmic reticulum]. (No2), no gene assigned.
- 4.2735e-08 prot_Q8NCG7 [extracellular] + pmet_HMR_0664_REV [endoplasmic reticulum] → TAG-LD pool [cytosol]. (reversible) (No2), no gene assigned.
- 42.9969 prot_pool [peroxisome] → prot_Q8NCH0 [extracellular]. draw_prot_Q8NCH0, encoded by CHST14.
- pmet_HMR_7491 [Golgi apparatus] + 0.000534188 prot_Q8NCH0 [extracellular] → chondroitin sulfate A (GalNAc4S-GlcA), B (IdoA2S-GalNAc4S), and E (GalNAc4,6diS-GlcA), precursor 1 [Golgi apparatus] + 2 PAP [Golgi apparatus]. (No2), no gene assigned.
- chondroitin sulfate A (GalNAc4S-GlcA), B (IdoA2S-GalNAc4S), and E (GalNAc4,6diS-GlcA), precursor 1 [Golgi apparatus] + 2 PAPS [Golgi apparatus] + 1.07687 prot_Q9NS84 [extracellular] → chondroitin sulfate E (GalNAc4,6diS-GlcA), precursor 2 [Golgi apparatus] + 2 PAP [Golgi apparatus]. (No1), encoded by CHST7.
- 0.000534188 prot_Q8NCH0 [extracellular] + pmet_HMR_7498 [Golgi apparatus] → chondroitin sulfate A (GalNAc4S-GlcA) proteoglycan [Golgi apparatus] + PAP [Golgi apparatus]. (No2), no gene assigned.
- 0.000534188 prot_Q8NCH0 [extracellular] + pmet_HMR_7509 [Golgi apparatus] → chondroitin sulfate B (IdoA2S-GalNAc4s), precursor 5 [Golgi apparatus] + PAP [Golgi apparatus]. (No2), no gene assigned.
- 0.000534188 prot_Q8NCH0 [extracellular] + pmet_HMR_7551 [Golgi apparatus] → chondroitin sulfate E (GalNAc4,6diS-GlcA), precursor 5a [Golgi apparatus] + PAP [Golgi apparatus]. (No2), no gene assigned.
- chondroitin sulfate E (GalNAc4,6diS-GlcA), precursor 5a [Golgi apparatus] + PAPS [Golgi apparatus] + 1.07687 prot_Q9NS84 [extracellular] → chondroitin sulfate E (GalNAc4,6diS-GlcA) proteoglycan [Golgi apparatus] + PAP [Golgi apparatus]. (No1), encoded by CHST7.
- 49.6935 prot_pool [peroxisome] → prot_Q8NCJ5 [extracellular]. draw_prot_Q8NCJ5, encoded by SPRYD3.
- pmet_HMR_7617 [cytosol] + 5.05051e-06 prot_Q8NCJ5 [extracellular] → tyrosine-phosphate [cytosol] + ADP [cytosol]. (No46), no gene assigned.
- 99.3636 prot_pool [peroxisome] → prot_Q8NCN5 [extracellular]. draw_prot_Q8NCN5, encoded by PDPR.
- pmet_HMR_4700 [cytosol] + 0.000925926 prot_Q8NCN5 [extracellular] → dimethylglycine [cytosol] + H2O [cytosol] + NADP+ [cytosol]. (No1), no gene assigned.
- 0.000925926 prot_Q8NCN5 [extracellular] + pmet_HMR_4700_REV [cytosol] → formaldehyde [cytosol] + H+ [cytosol] + NADPH [cytosol] + sarcosine [cytosol]. (reversible) (No1), no gene assigned.
- 56.7031 prot_pool [peroxisome] → prot_Q8NCR0 [extracellular]. draw_prot_Q8NCR0, encoded by B3GALNT2.
- pmet_HMR_0765 [endoplasmic reticulum] + 5.46162e-08 prot_Q8NCR0 [extracellular] → LacCer pool [endoplasmic reticulum] + UDP [endoplasmic reticulum]. (No19), no gene assigned.
- 5.46162e-08 prot_Q8NCR0 [extracellular] + pmet_HMR_0924 [cytosol] → digalactosylceramide [cytosol] + UDP [cytosol]. (No19), no gene assigned.
- 5.46162e-08 prot_Q8NCR0 [extracellular] + pmet_HMR_0925 [Golgi apparatus] → digalactosylceramide [Golgi apparatus] + UDP [Golgi apparatus]. (No19), no gene assigned.
- 5.46162e-08 prot_Q8NCR0 [extracellular] + pmet_HMR_0926 [cytosol] → LacCer pool [cytosol] + UDP [cytosol]. (No19), no gene assigned.
- 68.9183 prot_pool [peroxisome] → prot_Q8NCW6 [extracellular]. draw_prot_Q8NCW6, encoded by GALNT11.
- pmet_HMR_7436 [Golgi apparatus] + 8.00512e-05 prot_Q8NCW6 [extracellular] → Tn-antigen [Golgi apparatus] + UDP [Golgi apparatus]. (No5), no gene assigned.
- 65.358 prot_pool [peroxisome] → prot_Q8NE62 [extracellular]. draw_prot_Q8NE62, encoded by CHDH.
- choline [mitochondria] + FAD [mitochondria] + 1.71556e-06 prot_Q8NE62 [extracellular] → betaine [mitochondria] + FADH2 [mitochondria]. (No1), encoded by CHDH.
- 29.4841 prot_pool [peroxisome] → prot_Q8NEB5 [extracellular]. draw_prot_Q8NEB5, encoded by PPAPDC1B [PLPP5].
- pmet_HMR_0767 [cytosol] + 7.84683e-07 prot_Q8NEB5 [extracellular] → ceramide pool [cytosol] + Pi [cytosol]. (No6), no gene assigned.
- 7.84683e-07 prot_Q8NEB5 [extracellular] + pmet_HMR_0596 [cytosol] → 1,2-diacylglycerol-LD-TAG pool [cytosol] + Pi [cytosol]. (No6), no gene assigned.
- 7.84683e-07 prot_Q8NEB5 [extracellular] + pmet_HMR_0597 [cytosol] → 1,2-diacylglycerol-LD-PC pool [cytosol] + Pi [cytosol]. (No6), no gene assigned.
- 7.84683e-07 prot_Q8NEB5 [extracellular] + pmet_HMR_0598 [cytosol] → 1,2-diacylglycerol-LD-PE pool [cytosol] + Pi [cytosol]. (No6), no gene assigned.
- 7.84683e-07 prot_Q8NEB5 [extracellular] + pmet_HMR_0599 [cytosol] → 1,2-diacylglycerol-LD-PS pool [cytosol] + Pi [cytosol]. (No6), no gene assigned.
- 7.84683e-07 prot_Q8NEB5 [extracellular] + pmet_HMR_0600 [cytosol] → 1,2-diacylglycerol-LD-PI pool [cytosol] + Pi [cytosol]. (No6), no gene assigned.
- 7.84683e-07 prot_Q8NEB5 [extracellular] + pmet_HMR_0601 [cytosol] → 1,2-diacylglycerol-LD-SM pool [cytosol] + Pi [cytosol]. (No6), no gene assigned.
- 7.84683e-07 prot_Q8NEB5 [extracellular] + pmet_HMR_0602 [cytosol] → 1,2-diacylglycerol-bile-PC pool [cytosol] + Pi [cytosol]. (No6), no gene assigned.
- 7.84683e-07 prot_Q8NEB5 [extracellular] + pmet_HMR_7598 [cytosol] → 1-alkyl-2-acylglycerol [cytosol] + Pi [cytosol]. (No6), no gene assigned.
- 101.548 prot_pool [peroxisome] → prot_Q8NEB9 [extracellular]. draw_prot_Q8NEB9, encoded by PIK3C3.
- 21.0664 prot_pool [peroxisome] → prot_Q8NEJ0 [extracellular]. draw_prot_Q8NEJ0, encoded by DUSP18.
- pmet_HMR_7618 [cytosol] + 1.07666e-06 prot_Q8NEJ0 [extracellular] → L-tyrosine [cytosol] + Pi [cytosol]. (No48), no gene assigned.
- 1.07666e-06 prot_Q8NEJ0 [extracellular] + pmet_HMR_9578 [cytosol] → [protein] [cytosol] + Pi [cytosol]. (No47), no gene assigned.
- 38.9199 prot_pool [peroxisome] → prot_Q8NET6 [extracellular]. draw_prot_Q8NET6, encoded by CHST13.
- pmet_HMR_7491 [Golgi apparatus] + 55.5556 prot_Q8NET6 [extracellular] → chondroitin sulfate A (GalNAc4S-GlcA), B (IdoA2S-GalNAc4S), and E (GalNAc4,6diS-GlcA), precursor 1 [Golgi apparatus] + 2 PAP [Golgi apparatus]. (No3), no gene assigned.
- 55.5556 prot_Q8NET6 [extracellular] + pmet_HMR_7498 [Golgi apparatus] → chondroitin sulfate A (GalNAc4S-GlcA) proteoglycan [Golgi apparatus] + PAP [Golgi apparatus]. (No3), no gene assigned.
- 55.5556 prot_Q8NET6 [extracellular] + pmet_HMR_7509 [Golgi apparatus] → chondroitin sulfate B (IdoA2S-GalNAc4s), precursor 5 [Golgi apparatus] + PAP [Golgi apparatus]. (No3), no gene assigned.
- 55.5556 prot_Q8NET6 [extracellular] + pmet_HMR_7551 [Golgi apparatus] → chondroitin sulfate E (GalNAc4,6diS-GlcA), precursor 5a [Golgi apparatus] + PAP [Golgi apparatus]. (No3), no gene assigned.
- 48.7582 prot_pool [peroxisome] → prot_Q8NEY4 [extracellular]. draw_prot_Q8NEY4, encoded by ATP6V1C2.
- pmet_HMR_6916 [mitochondria] + 1.16713e-06 prot_Q8NEY4 [extracellular] → ATP [mitochondria] + 4 H+ [mitochondria] + H2O [mitochondria]. (No84), no gene assigned.
- 541.367 prot_pool [peroxisome] → prot_Q8NEZ4 [extracellular]. draw_prot_Q8NEZ4, encoded by MLL3 [KMT2C].
- pmet_HMR_6975 [cytosol] + 0.0455373 prot_Q8NEZ4 [extracellular] → N6-methyl-L-lysine [cytosol] + SAH [cytosol]. (No2), no gene assigned.
- 0.0455373 prot_Q8NEZ4 [extracellular] + pmet_HMR_6976 [cytosol] → N6,N6-dimethyl-L-lysine [cytosol] + SAH [cytosol]. (No2), no gene assigned.
- 0.0455373 prot_Q8NEZ4 [extracellular] + pmet_HMR_6977 [cytosol] → N6,N6,N6-trimethyl-L-lysine [cytosol] + SAH [cytosol]. (No2), no gene assigned.
- 0.0455373 prot_Q8NEZ4 [extracellular] + pmet_HMR_8025 [nucleus] → histone-N6-methyl-L-lysine [nucleus] + SAH [nucleus]. (No2), no gene assigned.
- 0.0455373 prot_Q8NEZ4 [extracellular] + pmet_HMR_8026 [nucleus] → N6,N6-dimethyl-L-lysine [nucleus] + SAH [nucleus]. (No2), no gene assigned.
- 0.0455373 prot_Q8NEZ4 [extracellular] + pmet_HMR_8027 [nucleus] → N6,N6,N6-trimethyl-L-lysine [nucleus] + SAH [nucleus]. (No2), no gene assigned.
- 59.151 prot_pool [peroxisome] → prot_Q8NF37 [extracellular]. draw_prot_Q8NF37, encoded by LPCAT1.
- pmet_HMR_1088 [cytosol] + 0.000383894 prot_Q8NF37 [extracellular] → acetyl-CoA [cytosol] + leukotriene E4 [cytosol]. (No25), no gene assigned.
- 0.000383894 prot_Q8NF37 [extracellular] + pmet_HMR_1091 [nucleus] → acetyl-CoA [nucleus] + leukotriene E4 [nucleus]. (No25), no gene assigned.
- 0.000383894 prot_Q8NF37 [extracellular] + pmet_HMR_0632 [cytosol] → CoA [cytosol] + PC-LD pool [cytosol]. (No3), no gene assigned.
- 0.000383894 prot_Q8NF37 [extracellular] + pmet_HMR_0644 [cytosol] → CoA [cytosol] + PE-LD pool [cytosol]. (No3), no gene assigned.
- 0.000383894 prot_Q8NF37 [extracellular] + pmet_HMR_7613 [cytosol] → 2-acetyl-1-alkyl-sn-glycero-3-phosphocholine [cytosol] + CoA [cytosol]. (No2), no gene assigned.
- 0.000383894 prot_Q8NF37 [extracellular] + pmet_HMR_7602 [cytosol] → CoA [cytosol] + O-1-alk-1-enyl-2-acyl-sn-glycero-3-phosphoethanolamine [cytosol]. (No3), no gene assigned.
- 0.000383894 prot_Q8NF37 [extracellular] + pmet_HMR_7614 [cytosol] → 1-radyl-2-acyl-sn-glycero-3-phosphocholine [cytosol] + CoA [cytosol]. (No3), no gene assigned.
- 0.000383894 prot_Q8NF37 [extracellular] + pmet_HMR_1088_REV [cytosol] → CoA [cytosol] + N-acetyl-LTE4 [cytosol]. (reversible) (No25), no gene assigned.
- 0.000383894 prot_Q8NF37 [extracellular] + pmet_HMR_1091_REV [nucleus] → CoA [nucleus] + N-acetyl-LTE4 [nucleus]. (reversible) (No25), no gene assigned.
- 65.265 prot_pool [peroxisome] → prot_Q8NFF5 [extracellular]. draw_prot_Q8NFF5, encoded by FLAD1.
- 42.1504 prot_pool [peroxisome] → prot_Q8NFH3 [extracellular]. draw_prot_Q8NFH3, encoded by NUP43.
- pmet_HMR_7796 [cytosol] + 7.01459e-10 prot_Q8NFH3 [extracellular] → UTP [nucleus]. (No11), no gene assigned.
- 7.01459e-10 prot_Q8NFH3 [extracellular] + pmet_HMR_7796_REV [nucleus] → UTP [cytosol]. (reversible) (No11), no gene assigned.
- 36.7072 prot_pool [peroxisome] → prot_Q8NFH4 [extracellular]. draw_prot_Q8NFH4, encoded by NUP37.
- pmet_HMR_7796 [cytosol] + 7.01459e-10 prot_Q8NFH4 [extracellular] → UTP [nucleus]. (No3), no gene assigned.
- 7.01459e-10 prot_Q8NFH4 [extracellular] + pmet_HMR_7796_REV [nucleus] → UTP [cytosol]. (reversible) (No3), no gene assigned.
- 34.7737 prot_pool [peroxisome] → prot_Q8NFH5 [extracellular]. draw_prot_Q8NFH5, encoded by NUP35.
- pmet_HMR_7796 [cytosol] + 7.01459e-10 prot_Q8NFH5 [extracellular] → UTP [nucleus]. (No21), no gene assigned.
- 7.01459e-10 prot_Q8NFH5 [extracellular] + pmet_HMR_7796_REV [nucleus] → UTP [cytosol]. (reversible) (No21), no gene assigned.
- 83.9861 prot_pool [peroxisome] → prot_Q8NFI3 [extracellular]. draw_prot_Q8NFI3, encoded by ENGASE.
- 47.2212 prot_pool [peroxisome] → prot_Q8NFU5 [extracellular]. draw_prot_Q8NFU5, encoded by IPMK.
- 1D-myo-inositol-1,3,4,6-tetrakisphosphate [nucleus] + ATP [nucleus] + 0.000141186 prot_Q8NFU5 [extracellular] → 1D-myo-inositol-1,3,4,5,6-pentakisphosphate [nucleus] + ADP [nucleus]. (No1), encoded by IPMK.
- 48.3788 prot_pool [peroxisome] → prot_Q8NFW8 [extracellular]. draw_prot_Q8NFW8, encoded by CMAS.
- 117.685 prot_pool [peroxisome] → prot_Q8NFZ0 [extracellular]. draw_prot_Q8NFZ0, encoded by FBXO18.
- pmet_HMR_6916 [mitochondria] + 8.16993e-06 prot_Q8NFZ0 [extracellular] → ATP [mitochondria] + 4 H+ [mitochondria] + H2O [mitochondria]. (No70), no gene assigned.
- 9.18395 prot_pool [peroxisome] → prot_Q8NHE4 [extracellular]. draw_prot_Q8NHE4, encoded by ATP6V0E2.
- pmet_HMR_6916 [mitochondria] + 1.16713e-06 prot_Q8NHE4 [extracellular] → ATP [mitochondria] + 4 H+ [mitochondria] + H2O [mitochondria]. (No114), no gene assigned.
- 68.5461 prot_pool [peroxisome] → prot_Q8NHQ9 [extracellular]. draw_prot_Q8NHQ9, encoded by DDX55.
- 42.2797 prot_pool [peroxisome] → prot_Q8NHU3 [extracellular]. draw_prot_Q8NHU3, encoded by SGMS2.
- pmet_HMR_0735 [Golgi apparatus] + 0.000179211 prot_Q8NHU3 [extracellular] → 1,2-diacylglycerol-LD-TAG pool [Golgi apparatus] + SM pool [Golgi apparatus]. (No1), no gene assigned.
- 0.000179211 prot_Q8NHU3 [extracellular] + pmet_HMR_0736 [cytosol] → 1,2-diacylglycerol-LD-TAG pool [cytosol] + SM pool [cytosol]. (No1), no gene assigned.
- 46.5459 prot_pool [peroxisome] → prot_Q8TAS1 [extracellular]. draw_prot_Q8TAS1, encoded by UHMK1.
- pmet_HMR_9577 [cytosol] + 1.73611 prot_Q8TAS1 [extracellular] → ADP [cytosol] + phosphoprotein [cytosol]. (No181), no gene assigned.
- 27.8128 prot_pool [peroxisome] → prot_Q8TBE9 [extracellular]. draw_prot_Q8TBE9, encoded by NANP.
- 28.7883 prot_pool [peroxisome] → prot_Q8TBF5 [extracellular]. draw_prot_Q8TBF5, encoded by PIGX.
- pmet_HMR_8383 [endoplasmic reticulum] + 5.08751e-08 prot_Q8TBF5 [extracellular] → dolichyl-phosphate [endoplasmic reticulum] + mgacpail heparan sulfate [endoplasmic reticulum]. (No2), no gene assigned.
- dolichyl-phosphate-D-mannose [endoplasmic reticulum] + mgacpail heparan sulfate [endoplasmic reticulum] + 5.08751e-08 prot_Q9NUD9 [extracellular] → dolichyl-phosphate [endoplasmic reticulum] + m2gacpail heparan sulfate [endoplasmic reticulum]. (No1), encoded by PIGV.
- dolichyl-phosphate-D-mannose [endoplasmic reticulum] + m2gacpail heparan sulfate [endoplasmic reticulum] + 5.08751e-08 prot_Q92521 [extracellular] → dolichyl-phosphate [endoplasmic reticulum] + m3gacpail heparan sulfate [endoplasmic reticulum]. (No1), encoded by PIGB.
- 55.6702 prot_pool [peroxisome] → prot_Q8TBG4 [extracellular]. draw_prot_Q8TBG4, encoded by AGXT2L1 [ETNPPL].
- 47.2994 prot_pool [peroxisome] → prot_Q8TBX8 [extracellular]. draw_prot_Q8TBX8, encoded by PIP4K2C.
- pmet_HMR_6554 [cytosol] + 0.026455 prot_Q8TBX8 [extracellular] → ADP [cytosol] + phosphatidylinositol-4,5-bisphosphate [cytosol]. (No2), no gene assigned.
- 35.3859 prot_pool [peroxisome] → prot_Q8TC12 [extracellular]. draw_prot_Q8TC12, encoded by RDH11.
- pmet_HMR_6630 [cytosol] + 0.154321 prot_Q8TC12 [extracellular] → H+ [cytosol] + NADPH [cytosol] + retinal [cytosol]. (No1), no gene assigned.
- 0.154321 prot_Q8TC12 [extracellular] + pmet_HMR_6632 [endoplasmic reticulum] → H+ [endoplasmic reticulum] + NADPH [endoplasmic reticulum] + retinal [endoplasmic reticulum]. (No1), no gene assigned.
- 23.3826 prot_pool [peroxisome] → prot_Q8TCD5 [extracellular]. draw_prot_Q8TCD5, encoded by NT5C.
- pmet_HMR_4010 [cytosol] + 5.55556e-06 prot_Q8TCD5 [extracellular] → adenosine [cytosol] + Pi [cytosol]. (No3), no gene assigned.
- 5.55556e-06 prot_Q8TCD5 [extracellular] + pmet_HMR_4082 [mitochondria] → adenosine [mitochondria] + Pi [mitochondria]. (No3), no gene assigned.
- 2.86074e-07 prot_Q8TCD5 [extracellular] + pmet_HMR_4417 [cytosol] → inosine [cytosol] + Pi [cytosol]. (No3), no gene assigned.
- 2.86074e-07 prot_Q8TCD5 [extracellular] + pmet_HMR_4449 [cytosol] → guanosine [cytosol] + Pi [cytosol]. (No3), no gene assigned.
- 2.86074e-07 prot_Q8TCD5 [extracellular] + pmet_HMR_4602 [cytosol] → deoxyguanosine [cytosol] + Pi [cytosol]. (No3), no gene assigned.
- 2.86074e-07 prot_Q8TCD5 [extracellular] + pmet_HMR_4632 [cytosol] → deoxyadenosine [cytosol] + Pi [cytosol]. (No3), no gene assigned.
- 2.86074e-07 prot_Q8TCD5 [extracellular] + pmet_HMR_4705 [cytosol] → Pi [cytosol] + xanthosine [cytosol]. (No3), no gene assigned.
- 4.56871e-05 prot_Q8TCD5 [extracellular] + pmet_HMR_4056 [cytosol] → Pi [cytosol] + thymidine [cytosol]. (No3), no gene assigned.
- 2.86074e-07 prot_Q8TCD5 [extracellular] + pmet_HMR_4177 [cytosol] → cytidine [cytosol] + Pi [cytosol]. (No3), no gene assigned.
- 4.56871e-05 prot_Q8TCD5 [extracellular] + pmet_HMR_4484 [mitochondria] → Pi [mitochondria] + thymidine [mitochondria]. (No3), no gene assigned.
- 2.86074e-07 prot_Q8TCD5 [extracellular] + pmet_HMR_4510 [cytosol] → deoxycytidine [cytosol] + Pi [cytosol]. (No3), no gene assigned.
- dTMP [lysosome] + H2O [lysosome] + 4.56871e-05 prot_Q8TCD5 [extracellular] → Pi [lysosome] + thymidine [lysosome]. (No1), encoded by NT5C.
- 2.86074e-07 prot_Q8TCD5 [extracellular] + pmet_HMR_4252 [cytosol] → nicotinate D-ribonucleoside [cytosol] + Pi [cytosol]. (No3), no gene assigned.
- 2.86074e-07 prot_Q8TCD5 [extracellular] + pmet_HMR_4264 [cytosol] → nicotinamide ribonucleoside [cytosol] + Pi [cytosol]. (No3), no gene assigned.
- 2.86074e-07 prot_Q8TCD5 [extracellular] + pmet_HMR_6545 [cytosol] → 1-phosphatidyl-1D-myo-inositol-3-phosphate [cytosol] + Pi [cytosol]. (No7), no gene assigned.
- 2.86074e-07 prot_Q8TCD5 [extracellular] + pmet_HMR_6547 [cytosol] → PI pool [cytosol] + Pi [cytosol]. (No7), no gene assigned.
- 2.86074e-07 prot_Q8TCD5 [extracellular] + pmet_HMR_6557 [cytosol] → 1-phosphatidyl-1D-myo-inositol-3,4-bisphosphate [cytosol] + Pi [cytosol]. (No7), no gene assigned.
- 2.86074e-07 prot_Q8TCD5 [extracellular] + pmet_HMR_6591 [cytosol] → 1-phosphatidyl-1D-myo-inositol-5-phosphate [cytosol] + Pi [cytosol]. (No7), no gene assigned.
- 27.7686 prot_pool [peroxisome] → prot_Q8TCD6 [extracellular]. draw_prot_Q8TCD6, encoded by PHOSPHO2.
- pmet_HMR_4064 [cytosol] + 0.000182749 prot_Q8TCD6 [extracellular] → Pi [cytosol] + pyridoxal [cytosol]. (No2), no gene assigned.
- 0.000182749 prot_Q8TCD6 [extracellular] + pmet_HMR_8724 [cytosol] → Pi [cytosol] + pyridoxamine [cytosol]. (No1), no gene assigned.
- H2O [cytosol] + O2 [cytosol] + pyridoxamine [cytosol] + 0.00138889 prot_Q9NVS9 [extracellular] → H2O2 [cytosol] + NH3 [cytosol] + pyridoxal [cytosol]. (No1), encoded by PNPO.
- 0.000182749 prot_Q8TCD6 [extracellular] + pmet_HMR_8725 [cytosol] → Pi [cytosol] + pyridoxine [cytosol]. (No1), no gene assigned.
- 54.7437 prot_pool [peroxisome] → prot_Q8TCG2 [extracellular]. draw_prot_Q8TCG2, encoded by PI4K2B.
- pmet_HMR_6546 [cytosol] + 0.000100281 prot_Q8TCG2 [extracellular] → 1-phosphatidyl-1D-myo-inositol-4-phosphate [cytosol] + ADP [cytosol]. (No1), no gene assigned.
- 93.6733 prot_pool [peroxisome] → prot_Q8TCJ2 [extracellular]. draw_prot_Q8TCJ2, encoded by STT3B.
- pmet_HMR_7285 [endoplasmic reticulum] + 0.0241721 prot_Q8TCJ2 [extracellular] → (alpha-D-Glucosyl)3-(alpha-D-mannosyl)8-beta-D-mannosyl-diacetylchitobiosyl-L-asparagine (protein) [endoplasmic reticulum] + dolichyl-diphosphate [endoplasmic reticulum]. (No5), no gene assigned.
- 0.0241721 prot_Q8TCJ2 [extracellular] + pmet_HMR_0765 [endoplasmic reticulum] → LacCer pool [endoplasmic reticulum] + UDP [endoplasmic reticulum]. (No21), no gene assigned.
- 0.0241721 prot_Q8TCJ2 [extracellular] + pmet_HMR_0924 [cytosol] → digalactosylceramide [cytosol] + UDP [cytosol]. (No21), no gene assigned.
- 0.0241721 prot_Q8TCJ2 [extracellular] + pmet_HMR_0925 [Golgi apparatus] → digalactosylceramide [Golgi apparatus] + UDP [Golgi apparatus]. (No21), no gene assigned.
- 0.0241721 prot_Q8TCJ2 [extracellular] + pmet_HMR_0926 [cytosol] → LacCer pool [cytosol] + UDP [cytosol]. (No21), no gene assigned.
- 85.9499 prot_pool [peroxisome] → prot_Q8TCS8 [extracellular]. draw_prot_Q8TCS8, encoded by PNPT1.
- 59.9769 prot_pool [peroxisome] → prot_Q8TCT0 [extracellular]. draw_prot_Q8TCT0, encoded by CERK.
- 107.167 prot_pool [peroxisome] → prot_Q8TD19 [extracellular]. draw_prot_Q8TD19, encoded by NEK8.
- pmet_HMR_9577 [cytosol] + 1.73611 prot_Q8TD19 [extracellular] → ADP [cytosol] + phosphoprotein [cytosol]. (No113), no gene assigned.
- 305.409 prot_pool [peroxisome] → prot_Q8TD26 [extracellular]. draw_prot_Q8TD26, encoded by CHD6.
- pmet_HMR_6916 [mitochondria] + 8.16993e-06 prot_Q8TD26 [extracellular] → ATP [mitochondria] + 4 H+ [mitochondria] + H2O [mitochondria]. (No60), no gene assigned.
- 57.9031 prot_pool [peroxisome] → prot_Q8TD30 [extracellular]. draw_prot_Q8TD30, encoded by GPT2.
- 98.5941 prot_pool [peroxisome] → prot_Q8TDD1 [extracellular]. draw_prot_Q8TDD1, encoded by DDX54.
- pmet_HMR_6916 [mitochondria] + 1.25125e-05 prot_Q8TDD1 [extracellular] → ATP [mitochondria] + 4 H+ [mitochondria] + H2O [mitochondria]. (No56), no gene assigned.
- 31.0843 prot_pool [peroxisome] → prot_Q8TDQ7 [extracellular]. draw_prot_Q8TDQ7, encoded by GNPDA2.
- pmet_HMR_4299 [cytosol] + 1.06838e-06 prot_Q8TDQ7 [extracellular] → fructose-6-phosphate [cytosol] + NH3 [cytosol]. (No2), no gene assigned.
- 58.051 prot_pool [peroxisome] → prot_Q8TDR2 [extracellular]. draw_prot_Q8TDR2, encoded by STK35.
- pmet_HMR_9577 [cytosol] + 1.73611 prot_Q8TDR2 [extracellular] → ADP [cytosol] + phosphoprotein [cytosol]. (No121), no gene assigned.
- 61.2937 prot_pool [peroxisome] → prot_Q8TDX6 [extracellular]. draw_prot_Q8TDX6, encoded by CSGALNACT1.
- pmet_HMR_7206 [Golgi apparatus] + 8.00512e-05 prot_Q8TDX6 [extracellular] → chondroitin sulfate precursor (GalNAc-GlcA-(Gal)2-Xyl-L-Ser (protein)) [Golgi apparatus] + UDP [Golgi apparatus]. (No1), no gene assigned.
- 0.000298686 prot_Q8TDX6 [extracellular] + pmet_HMR_7494 [Golgi apparatus] → chondroitin sulfate E (GalNAc4,6diS-GlcA), precursor 4 [Golgi apparatus] + UDP [Golgi apparatus]. (No3), no gene assigned.
- 0.000298686 prot_Q8TDX6 [extracellular] + pmet_HMR_7496 [Golgi apparatus] → chondroitin sulfate A (GalNAc4S-GlcA) and B (IdoA2S-GalNAc4S), precursor 3 [Golgi apparatus] + UDP [Golgi apparatus]. (No3), no gene assigned.
- 0.000298686 prot_Q8TDX6 [extracellular] + pmet_HMR_7521 [Golgi apparatus] → chondroitin sulfate C (GalNAc6S-GlcA), precursor 3 [Golgi apparatus] + UDP [Golgi apparatus]. (No3), no gene assigned.
- 0.000298686 prot_Q8TDX6 [extracellular] + pmet_HMR_7536 [Golgi apparatus] → chondroitin sulfate D (GlcNAc6S-GlcA2S), precursor 4 [Golgi apparatus] + UDP [Golgi apparatus]. (No3), no gene assigned.
- 34.5507 prot_pool [peroxisome] → prot_Q8TDX7 [extracellular]. draw_prot_Q8TDX7, encoded by NEK7.
- pmet_HMR_9577 [cytosol] + 1.73611 prot_Q8TDX7 [extracellular] → ADP [cytosol] + phosphoprotein [cytosol]. (No180), no gene assigned.
- 64.3388 prot_pool [peroxisome] → prot_Q8TE04 [extracellular]. draw_prot_Q8TE04, encoded by PANK1.